One subsystem of iCN718 strain model 470.2675, a genome-scale metabolic model of Acinetobacter baumannii strain 470.2675: 11 reactions and 7 genes.

reaction | equation | compartment | EC | gene rule | PMID
Erythrose 4-phosphate dehydrogenase | D-Erythrose 4-phosphate + H2O + Nicotinamide adenine dinucleotide ⇌ 4-Phospho-D-erythronate + 2 H+ + Nicotinamide adenine dinucleotide - reduced | cytosol | 1.2.1.72 | ABAYE2594 | -
Erythronate 4-phosphate (4per) dehydrogenase | 4-Phospho-D-erythronate + Nicotinamide adenine dinucleotide ⇌ H+ + Nicotinamide adenine dinucleotide - reduced + 2-Oxo-3-hydroxy-4-phosphobutanoate | cytosol | 1.1.1.290 | ABAYE0853 | -
O-Phospho-4-hydroxy-L-threonine:2-oxoglutarate aminotransferase | L-Glutamate + 2-Oxo-3-hydroxy-4-phosphobutanoate ⇌ 2-Oxoglutarate + O-Phospho-4-hydroxy-L-threonine | cytosol | 2.6.1.52 | ABAYE0877 | -
4-Hydroxy-L-threonine synthase | H2O + O-Phospho-4-hydroxy-L-threonine → 4-Hydroxy-L-threonine + Phosphate | cytosol | 4.2.3, 4.2.3.1 | ABAYE3531 | -
HT44D | H+ + Nicotinamide adenine dinucleotide + O-Phospho-4-hydroxy-L-threonine → 3-Amino-2-oxopropyl phosphate + CO2 + Nicotinamide adenine dinucleotide - reduced | cytosol | - | ABAYE0489 | -
P5PSDP | 3-Amino-2-oxopropyl phosphate + 1-deoxy-D-xylulose 5-phosphate + Nicotinamide adenine dinucleotide → CO2 + 2 H2O + H+ + Nicotinamide adenine dinucleotide - reduced + Pyridoxine 5'-phosphate + Phosphate | cytosol | - | ABAYE0945 | -
Pyridoxine 5'-phosphate oxidase | O2 + Pyridoxine 5'-phosphate → Hydrogen peroxide + Pyridoxal 5'-phosphate | cytosol | 1.4.3.5 | ABAYE0168 | -
Pyridoxal 5-phosphate phosphatase | H2O + Pyridoxal 5'-phosphate → Phosphate + Pyridoxal | cytosol | 3.1.3.74 | - | -
Pyridoxine oxidase | O2 + Pyridoxine ⇌ Hydrogen peroxide + Pyridoxal | cytosol | 1.1.3.12, 1.4.3.5 | ABAYE0168 | -
Pyridoxal oxidase | 2 H2O + Ammonium + 0.5 O2 + Pyridoxal ⇌ 2 Hydrogen peroxide + Pyridoxamine | cytosol | 1.4.3.5 | ABAYE0168 | -
Pyridoxamine 5'-phosphate oxidase | H2O + O2 + Pyridoxamine 5'-phosphate → Hydrogen peroxide + Ammonium + Pyridoxal 5'-phosphate | cytosol | 1.4.3.5 | ABAYE0168 | -

Subsystem: Vitamin B6 metabolism